# Cardiolipin Biosynthesis CL(i-12:0/i-16:0/a-21:0/i-12:0) (SMP0052433, PW053341)

Organism: Homo sapiens
Category: Disease

## Summary
Cardiolipin (CL) is an important component of the inner mitochondrial membrane where it constitutes about 20% of the total lipid composition. It is essential for the optimal function of numerous enzymes that are involved in mitochondrial energy metabolism. (Wikipedia) Cardiolipin biosynthesis occurs mainly in the mitochondria, but there also exists an alternative synthesis route for CDP-diacylglycerol that takes place in the endoplasmic reticulum. This second route may supplement this pathway. All membrane-localized enzymes are coloured dark green in the image. First, dihydroxyacetone phosphate (or glycerone phosphate) from glycolysis is used by the cytosolic enzyme glycerol-3-phosphate dehydrogenase [NAD(+)] to synthesize sn-glycerol 3-phosphate. Second, the mitochondrial outer membrane enzyme glycerol-3-phosphate acyltransferase esterifies an acyl-group to the sn-1 position of sn-glycerol 3-phosphate to form 1-acyl-sn-glycerol 3-phosphate (lysophosphatidic acid or LPA). Third, the enzyme 1-acyl-sn-glycerol-3-phosphate acyltransferase converts LPA into phosphatidic acid (PA or 1,2-diacyl-sn-glycerol 3-phosphate) by esterifying an acyl-group to the sn-2 position of the glycerol backbone. PA is then transferred to the inner mitochondrial membrane to continue cardiolipin synthesis. Fourth, magnesium-dependent phosphatidate cytidylyltransferase catalyzes the conversion of PA into CDP-diacylglycerol. Fifth, CDP-diacylglycerol--glycerol-3-phosphate 3-phosphatidyltransferase synthesizes phosphatidylglycerophosphate (PGP). Sixth, phosphatidylglycerophosphatase and protein-tyrosine phosphatase dephosphorylates PGP to form phosphatidylglycerol (PG). Last, cardiolipin synthase catalyzes the synthesis of cardiolipin by transferring a phosphatidyl group from a second CDP-diacylglycerol to PG. It requires a divalent metal cation cofactor. Newly synthesized cardiolipins undergo remodeling, a process carried out by the enzyme tafazzin. A mutated tafazzin gene disrupts this post-synthetic remodeling and causes Barth syndrome (BTHS), an X-linked human disease (PMID: 16973164). BTHS patients seem to lack acyl specificity and consequently, many potential cardiolipin species can exist (PMID: 16226238).

## Proteins
Phosphatidate cytidylyltransferase 2 (CDS2, O95674); Cardiolipin synthase (CRLS1, Q9UJA2); CDP-diacylglycerol--glycerol-3-phosphate 3-phosphatidyltransferase, mitochondrial (PGS1, Q32NB8); Glycerol-3-phosphate acyltransferase 1, mitochondrial (GPAM, Q9HCL2); Glycerol-3-phosphate dehydrogenase [NAD(+)], cytoplasmic (GPD1, P21695); Phosphatidylglycerophosphatase and protein-tyrosine phosphatase 1 (PTPMT1, Q8WUK0); 1-acyl-sn-glycerol-3-phosphate acyltransferase epsilon (AGPAT5, Q9NUQ2)

## Metabolites
CDP-DG(a-21:0/i-12:0); CDP-DG(i-12:0/i-16:0); CL(i-12:0/i-16:0/a-21:0/i-12:0); Coenzyme A; Cytidine monophosphate; Cytidine triphosphate; Dihydroxyacetone phosphate; Glycerol 3-phosphate; Hydrogen Ion; Isododecanoyl-CoA; Isohexadecanoyl-CoA; LPA(i-12:0/0:0); NAD; NADH; PA(i-12:0/i-16:0); PG(i-12:0/i-16:0); PGP(i-12:0/i-16:0); Phosphate; Pyrophosphate; Water

## Steps
1. NADH + Dihydroxyacetone phosphate + Hydrogen Ion => NAD + Glycerol 3-phosphate; catalyst: Glycerol-3-phosphate dehydrogenase [NAD(+)], cytoplasmic (GPD1)
2. Isododecanoyl-CoA + Glycerol 3-phosphate => Coenzyme A + LPA(i-12:0/0:0); catalyst: Glycerol-3-phosphate acyltransferase 1, mitochondrial (GPAM)
3. LPA(i-12:0/0:0) + Isohexadecanoyl-CoA => Coenzyme A + PA(i-12:0/i-16:0); catalyst: 1-acyl-sn-glycerol-3-phosphate acyltransferase epsilon (AGPAT5)
4. Cytidine triphosphate + PA(i-12:0/i-16:0) => CDP-DG(i-12:0/i-16:0) + Pyrophosphate; catalyst: Phosphatidate cytidylyltransferase 2 (CDS2); EC 2.7.7.41
5. CDP-DG(i-12:0/i-16:0) + Glycerol 3-phosphate => Cytidine monophosphate + PGP(i-12:0/i-16:0); catalyst: CDP-diacylglycerol--glycerol-3-phosphate 3-phosphatidyltransferase, mitochondrial (PGS1); EC 2.7.8.5
6. Water + PGP(i-12:0/i-16:0) => PG(i-12:0/i-16:0) + Phosphate; catalyst: Phosphatidylglycerophosphatase and protein-tyrosine phosphatase 1 (PTPMT1)
7. CDP-DG(a-21:0/i-12:0) + PG(i-12:0/i-16:0) => Cytidine monophosphate + CL(i-12:0/i-16:0/a-21:0/i-12:0); catalyst: Cardiolipin synthase (CRLS1)

## Linked pathways
Glycolysis via Dihydroxyacetone phosphate

## References
PMID 16678169, PMID 21173190, PMID 22409430, PMID 18238778, PMID 16460752, PMID 24549054, PMID 7772607, PMID 14702039, PMID 17974005